One subsystem of GCA_002959915.1 (dienerlab/2026_strain_course), a genome-scale metabolic model of an organism or community that the file does not name: 6 reactions and 3 genes.

reaction | equation | compartment | EC | gene rule | PMID
alanine racemase | L-Alanine <=> D-Alanine | cytosol | 5.1.1.10, 5.1.1.1 | PPDE01000001_1_35 or PPDE01000001_1_36 or PPDE01000005_1_89 | -
glutamine racemase | L-Glutamine <=> D-Glutamine | cytosol | 5.1.1.10, 5.1.1.1 | PPDE01000001_1_35 or PPDE01000001_1_36 or PPDE01000005_1_89 | -
serine racemase | L-Serine <=> D-Serine | cytosol | 5.1.1.10, 5.1.1.1 | PPDE01000001_1_35 or PPDE01000001_1_36 or PPDE01000005_1_89 | -
ornithine racemase | Ornithine <=> D-Ornithine | cytosol | 5.1.1.10, 5.1.1.1 | PPDE01000001_1_35 or PPDE01000001_1_36 or PPDE01000005_1_89 | -
2-Amino-3-mercaptopropionic acid racemase | L-Cysteine <=> D-Cysteine | cytosol | 5.1.1.10, 5.1.1.1 | PPDE01000001_1_35 or PPDE01000001_1_36 or PPDE01000005_1_89 | -
amino-acid racemase | L-Amino acid <=> D-Amino acid | cytosol | 5.1.1.10, 5.1.1.1 | PPDE01000001_1_35 or PPDE01000001_1_36 or PPDE01000005_1_89 | -

Subsystem: L-alanine degradation I